iMM904 (hongzhonglu/Unified_Yeast_GEMs_Database): genome-scale metabolic model of Saccharomyces cerevisiae S288C
File iMM904_corrected_201609001170165318.xml in the GitHub repository hongzhonglu/Unified_Yeast_GEMs_Database.

The model has 1580 reactions, 1392 metabolites and 904 genes. Metabolites by compartment: cytosol 634, extra_organism 328, mitochondria 241, peroxisome 80, nucleus 40, endoplasmic_Reticulum 28, vacuole 24, Golgi_Apparatus 17.

Subsystems (reactions, genes):
- Exchange and demand reactions: 164, 0
- Transport  Extracellular: 154, 100
- Transport  Mitochondrial: 121, 21
- Nucleotide Salvage Pathway: 83, 30
- Sphingolipid Metabolism: 63, 21
- Fatty Acid  Biosynthesis: 63, 22
- Purine and Pyrimidine Biosynthesis: 52, 49
- Sterol Metabolism: 49, 32
- Tyrosine  Tryptophan  and Phenylalanine Metabolism: 44, 35
- Transport  Peroxisomal: 44, 4
- Phospholipid Biosynthesis: 44, 39
- Fatty Acid Degradation: 42, 7
- tRNA charging: 35, 37
- Arginine and Proline Metabolism: 33, 25
- Transport  Nuclear: 28, 0
- Folate Metabolism: 28, 21
- Alternate Carbon Metabolism: 27, 42
- Complex Alcohol Metabolism: 27, 18
- Transport  Vacuolar: 26, 10
- NAD Biosynthesis: 24, 13
- GlycolysisGluconeogenesis: 22, 29
- Pantothenate and CoA Biosynthesis: 21, 14
- Methionine Metabolism: 20, 16
- Threonine and Lysine Metabolism: 19, 12
- Valine  Leucine  and Isoleucine Metabolism: 19, 10
- Pyruvate Metabolism: 19, 21
- Glycine and Serine Metabolism: 19, 17
- Oxidative Phosphorylation: 19, 75
- Quinone Biosynthesis: 17, 9
- Glutamate metabolism: 17, 18
- Transport  Endoplasmic Reticular: 16, 0
- Riboflavin Metabolism: 14, 11
- Thiamine Metabolism: 14, 6
- Histidine Metabolism: 14, 16
- Other Amino Acid Metabolism: 13, 19
- Citric Acid Cycle: 13, 22
- Porphyrin and Chlorophyll Metabolism: 13, 14
- Galactose metabolism: 13, 12
- Pentose Phosphate Pathway: 13, 16
- Glycerolipid Metabolism: 12, 18
- Other: 10, 11
- Cysteine Metabolism: 10, 10
- Anaplerotic reactions: 10, 11
- Alanine and Aspartate Metabolism: 9, 11
- Pyridoxine Metabolism: 9, 2
- Phospholipid Metabolism: 8, 7
- Glycoprotein Metabolism: 7, 16
- Transport  Golgi Apparatus: 6, 2
- Fructose and Mannose Metabolism: 6, 6
- Glutamine Metabolism: 4, 6
- Nitrogen Metabolism: 3, 4
- Arabinose Metabolism: 3, 3
- Fatty Acid Metabolism: 3, 3
- Xylose Metabolism: 3, 3
- Starch and Sucrose Metabolism: 2, 4
- Transport  Mithochondria: 2, 0
- Asparagine metabolism: 2, 5
- Methane Metabolism: 2, 4
- Anaplerotic Reactions: 1, 2
- Taurine Metabolism: 1, 1
- Reactions with no subsystem: 1, 0

Biomass reaction biomass_SC5_notrace: 1.1348 1 3 beta D Glucan + 0.4588 L Alanine + 0.046 AMP + 0.1607 L Arginine + 0.1017 L Asparagine + 0.2975 L Aspartate + 59.276 ATP + 0.0447 CMP + 0.0066 L Cysteine + 0.0036 dAMP + 0.0024 dCMP + 0.0024 dGMP + 0.0036 dTMP + 0.0007 Ergosterol + 0.1054 L Glutamine + 0.3018 L Glutamate + 0.2904 Glycine + 0.5185 glycogen + 0.046 GMP + 59.276 H2O + 0.0663 L Histidine + 0.1927 L Isoleucine + 0.2964 L Leucine + 0.2862 L Lysine + 0.8079 Mannan + 0.0507 L Methionine + 6e-06 Phosphatidate yeast specific + 6e-05 Phosphatidylcholine yeast specific + 4.5e-05 phosphatidylethanolamine yeast specific + 0.1339 L Phenylalanine + 0.1647 L Proline + 1.7e-05 phosphatidylserine yeast specific + 5.3e-05 phosphatidyl 1D myo inositol yeast specific + 0.00099 Riboflavin + 0.1854 L Serine + 0.02 Sulfate + 0.1914 L Threonine + 0.0234 Trehalose + 6.6e-05 triglyceride yeast specific + 0.0284 L Tryptophan + 0.102 L Tyrosine + 0.0599 UMP + 0.2646 L Valine + 0.0015 zymosterol => 59.276 ADP + 58.7 H + 59.305 Phosphate